Pathway: Pentose and glucuronate interconversions - Bifidobacterium breve JCM 7017
KEGG pathway bbrj00040
Organism: Bifidobacterium breve JCM 7017 (Prokaryotes > Bacteria > Actinomycetota > Bifidobacterium)
Projected from a reference pathway through KEGG orthologs, so not all of it need apply to this organism.
Class: Metabolism > Carbohydrate metabolism

[Reactions]
- Xylitol <=> D-Xylulose. Xylitol + NAD+ <=> D-Xylulose + NADH + H+ (R01896, EC 1.1.1.9). Catalysed by D-xylulose reductase: B7017_1843.
- D-Xylulose <=> D-Xylulose 5-phosphate. ATP + D-Xylulose <=> ADP + D-Xylulose 5-phosphate (R01639, EC 2.7.1.17). Catalysed by xylulokinase: B7017_1991.
- D-Glucose 1-phosphate => UDP-glucose. UTP + D-Glucose 1-phosphate <=> Diphosphate + UDP-glucose (R00289, EC 2.7.7.9). Catalysed by UTP--glucose-1-phosphate uridylyltransferase: B7017_0964.
- 2-Dehydro-3-deoxy-D-xylonate <=> Pyruvate. 2-Dehydro-3-deoxy-D-xylonate <=> Pyruvate + Glycolaldehyde (R01782, EC 4.1.2.28). Catalysed by 2-dehydro-3-deoxy-D-pentonate aldolase: B7017_1260, B7017_1934.
- D-Ribulose 5-phosphate <=> D-Xylulose 5-phosphate (R01529, EC 5.1.3.1). Catalysed by ribulose-phosphate 3-epimerase: B7017_0948.
